Steroid degradation - Stutzerimonas stutzeri DSM 4166
KEGG pathway psr00984
Organism: Stutzerimonas stutzeri DSM 4166 (Prokaryotes > Bacteria > other Gammaproteobacteria > Stutzerimonas)
Projected from a reference pathway through KEGG orthologs, so not all of it need apply to this organism.
Class: Metabolism > Xenobiotics biodegradation and metabolism

Reactions
- 3-[(3aS,4S,5R,7aS)-5-Hydroxy-7a-methyl-1-oxooctahydro-1H-inden-4-yl]-3-oxopropanoyl-CoA => Acetyl-CoA + (3aS,4S,5R,7aS)-5-Hydroxy-7a-methyl-1-oxooctahydro-1H-indene-4-carboxyl-CoA. 3-[(3aS,4S,5R,7aS)-5-Hydroxy-7a-methyl-1-oxooctahydro-1H-inden-4-yl]-3-oxopropanoyl-CoA + CoA <=> (3aS,4S,5R,7aS)-5-Hydroxy-7a-methyl-1-oxooctahydro-1H-indene-4-carboxyl-CoA + Acetyl-CoA (R13479, EC 2.3.1.16). Catalysed by acetyl-CoA acyltransferase: fadA (PSTAA_1741), PSTAA_2610.
- 9-Carboxy-6-methyl-3,7-dioxononanoyl-CoA => Acetyl-CoA + 7-Carboxy-4-methyl-5-oxoheptanoyl-CoA. 9-Carboxy-6-methyl-3,7-dioxononanoyl-CoA + CoA <=> 7-Carboxy-4-methyl-5-oxoheptanoyl-CoA + Acetyl-CoA (R13483, EC 2.3.1.16). Catalysed by acetyl-CoA acyltransferase: fadA, PSTAA_2610.
- (25R)-3-Oxocholest-4-en-26-oyl-CoA <=> (25S)-3-Oxocholest-4-en-26-oyl-CoA (R13462, EC 5.1.99.4). Catalysed by alpha-methylacyl-CoA racemase: PSTAA_1943.
- 3,24-Dioxocholest-4-en-26-oyl-CoA => Propanoyl-CoA + 3-Oxochol-4-en-24-oyl-CoA. 3,24-Dioxocholest-4-en-26-oyl-CoA + CoA <=> 3-Oxochol-4-en-24-oyl-CoA + Propanoyl-CoA (R13467, EC 2.3.1.16). Catalysed by acetyl-CoA acyltransferase: fadA, PSTAA_2610.
- 3,22-Dioxochol-4-en-24-oyl-CoA => Acetyl-CoA + 3-Oxopregnene-20-carboxyl-CoA. 3,22-Dioxochol-4-en-24-oyl-CoA + CoA <=> 3-Oxopregnene-20-carboxyl-CoA + Acetyl-CoA (R13471, EC 2.3.1.16). Catalysed by acetyl-CoA acyltransferase: fadA, PSTAA_2610.

Compounds on the reference map, across all species
Pyruvate; Acetyl-CoA; Succinyl-CoA; Propanoyl-CoA; Cholesterol; Androstenedione; Propanal; Testosterone; Cholest-4-en-3-one; 5alpha-Androstane-3,17-dione; Dehydroepiandrosterone; 3,4-Dihydroxy-9,10-secoandrosta-1,3,5(10)-triene-9,17-dione; 3-Hydroxy-5,9,17-trioxo-4,5:9,10-disecoandrosta-1(10),2-dien-4-oate; 4-Hydroxy-2-oxohexanoic acid; Epiandrosterone; 2-Hydroxy-cis-hex-2,4-dienoate; 9alpha-Hydroxyandrosta-1,4-diene-3,17-dione; 3-Hydroxy-9,10-secoandrosta-1,3,5(10)-triene-9,17-dione; Androsta-1,4-diene-3,17-dione; 3-[(3aS,4S,7aS)-7a-Methyl-1,5-dioxo-octahydro-1H-inden-4-yl]propanoate; 5-Androstene-3,17-dione; 3-[(3aS,4S,7aS)-7a-Methyl-1,5-dioxo-octahydro-1H-inden-4-yl]propanoyl-CoA; (25R)-3-Oxocholest-4-en-26-oate; (25S)-3-Oxocholest-4-en-26-oyl-CoA; Delta4-Dafachronic acid; 3-Oxochol-4-en-24-oyl-CoA; 3-[(3aS,4S,5R,7aS)-5-Hydroxy-7a-methyl-1-oxooctahydro-1H-inden-4-yl]propanoyl-CoA; (2E)-3-[(3aS,4S,5R,7aS)-5-Hydroxy-7a-methyl-1-oxooctahydro-1H-inden-4-yl]prop-2-enoyl-CoA; 3-[(3aS,4S,5R,7aS)-5-Hydroxy-7a-methyl-1-oxooctahydro-1H-inden-4-yl]-3-hydroxypropanoyl-CoA; 3-[(3aS,4S,5R,7aS)-5-Hydroxy-7a-methyl-1-oxooctahydro-1H-inden-4-yl]-3-oxopropanoyl-CoA; (3aS,4S,5R,7aS)-5-Hydroxy-7a-methyl-1-oxooctahydro-1H-indene-4-carboxyl-CoA; (7aS)-7a-Methyl-1,5-dioxo-2,3,5,6,7,7a-hexahydro-1H-indene-4-carboxyl-CoA; 3-Oxocholest-4,24-dien-26-oyl-CoA; (25R)-3-Oxocholest-4-en-26-oyl-CoA; 24-Hydroxy-3-oxocholest-4-en-26-oyl-CoA; 3,24-Dioxocholest-4-en-26-oyl-CoA; 3-Oxochol-4,22-dien-24-oyl-CoA; (22S)-Hydroxy-3-oxochol-4-en-24-oyl-CoA; 3,22-Dioxochol-4-en-24-oyl-CoA; 3-Oxopregnene-20-carboxyl-CoA; 3-Oxo-4,17-pregnadiene-20-carboxyl-CoA; 17-Hydroxy-3-oxo-4-pregnene-20-carboxyl-CoA; (3R)-2-(2-carboxyethyl)-3-methyl-6-oxocyclohex-1-ene-1-carboxyl-CoA; 9-Carboxy-6-methyl-3,7-dioxononanoyl-CoA; 7-Carboxy-4-methyl-5-oxoheptanoyl-CoA; (2E)-7-Carboxy-4-methyl-5-oxohept-2-enoyl-CoA; 7-Carboxy-3-hydroxy-4-methyl-5-oxoheptanoyl-CoA; 7-Carboxy-4-methyl-3,5-dioxoheptanoyl-CoA; 5-Carboxy-2-methyl-3-oxopentanoyl-CoA

Related pathways
- Glycolysis / Gluconeogenesis; Citrate cycle (TCA cycle); Propanoate metabolism
